One subsystem of Diaphorobacter-nitroreducens (paromita98/RECONSTRUCTION-OF-GENOME-SCALE-METABOLIC-MODEL), a genome-scale metabolic model of Diaphorobacter nitroreducens: 7 reactions and 5 genes.

1. 1,2-Ethanediol:NAD+ oxidoreductase, EC 1.1.1.77
   NAD + 1,2-Ethanediol ⇌ H+ + NADH + Glycolaldehyde  (cytosol)

2. Propane-1,2-diol:NAD+ oxidoreductase, EC 1.1.1.77
   NAD + 1,2-Propanediol ⇌ H+ + NADH + L-Lactaldehyde  (cytosol)

3. (S)-Propane-1,2-diol:NAD+ oxidoreductase, EC 1.1.1.77
   NAD + (2S)-propane-1,2-diol ⇌ H+ + NADH + L-Lactaldehyde  (cytosol)

4. (R)-Propane-1,2-diol:NAD+ oxidoreductase, EC 1.1.1.77
   NAD + (R)-1,2-Propanediol ⇌ H+ + NADH + D-Lactaldehyde  (cytosol)

5. (R)-Lactaldehyde:NAD+ 2-oxidoreductase, EC 1.2.1.47
   H2O + NAD + D-Lactaldehyde → 2 H+ + NADH + D-Lactate  (cytosol)
   Genes: NZ_CP016278_1_1112612_1114045 or NZ_CP016278_1_1242320_1243795 or NZ_CP016278_1_2094770_2096209 or NZ_CP016278_1_747386_745956

6. (R)-Lactate:ferricytochrome-c 2-oxidoreductase, EC 1.1.2.4
   2 Cytochrome c3+ + D-Lactate → 2 H+ + Pyruvate + 2 Cytochrome c2+  (cytosol)
   Genes: NZ_CP016278_1_3181578_3182942

7. (R)-Lactaldehyde:NAD+ oxidoreductase, EC 1.1.1.21, 1.1.1.139
   NAD + D-Lactaldehyde ⇌ H+ + NADH + 2-Oxopropanal  (cytosol)

Genes: NZ_CP016278_1_3181578_3182942, NZ_CP016278_1_1112612_1114045, NZ_CP016278_1_1242320_1243795, NZ_CP016278_1_2094770_2096209, NZ_CP016278_1_747386_745956

Subsystem: methylglyoxal degradation VI